Pantothenate and CoA biosynthesis in Homo sapiens
Subsystem of blankName (saracardoso/Metabolic_Models), a genome-scale metabolic model of Homo sapiens. It holds 19 reactions and 15 genes.

1. MAR04715, EC 2.7.1.33, 2.7.1.34
   ATP + pantetheine → ADP + H+ + phosphopantetheine  (mitochondria)
   Genes: PANK3 or PANK2 or PANK1 or PANK4
   Evidence: PMID 13163064, 15105273, 15659606
   KEGG R02971; MetaNetX MNXR95885 Closed in the default model.

2. MAR04734, EC 2.7.7.3
   ATP + H+ + phosphopantetheine → dephospho-CoA + PPi  (mitochondria)
   Genes: COASY
   Evidence: PMID 11923312, 11994049, 13163064, 15893380
   KEGG R03035; MetaNetX MNXR95892

3. MAR04058, EC 2.7.1.24
   ATP + dephospho-CoA → ADP + CoA + H+  (mitochondria)
   Genes: COASY
   Evidence: PMID 11923312, 11994049, 13163064, 15893380
   KEGG R00130; MetaNetX MNXR97762

4. MAR04731, EC 2.7.1.33
   (R)-4-phosphopantothenoyl-cysteine + ADP + H+ ⇌ ATP + N-pantothenoylcysteine  (mitochondria)
   Genes: PANK3 or PANK2 or PANK1 or PANK4
   Evidence: PMID 10625688, 13630913, 15105273, 15659606, 16040613
   KEGG R04391; MetaNetX MNXR95866

5. MAR04733, EC 4.1.1.36
   (R)-4-phosphopantothenoyl-cysteine + H+ → CO2 + phosphopantetheine  (mitochondria)
   Genes: PPCDC
   Evidence: PMID 11923312, 13630913, 15893380, 4459135, 6061681
   Rhea 16794, 16793; KEGG R03269; MetaNetX MNXR103098

6. MAR07731, EC 3.1.3.2
   CoA + H2O → dephospho-CoA + Pi  (lysosome)
   Genes: ACP2
   MetaNetX MNXR101016

7. MAR03871, EC 2.7.1.24
   ATP + dephospho-CoA → ADP + CoA + H+  (cytosol)
   Genes: COASY
   Evidence: PMID 11923312, 11994049, 13163064, 15893380
   KEGG R00130; MetaNetX MNXR97762

8. MAR04498, EC 3.1.4.14
   [ACP] + H2O → apo-[ACP] + H+ + phosphopantetheine  (cytosol)
   Evidence: PMID 220505, 5671058
   KEGG R01623; MetaNetX MNXR107094, MNXR95411 Closed in the default model.

9. MAR04500, EC 2.7.8.-
   apo-[ACP] + CoA → [ACP] + H+ + PAP  (cytosol)
   Genes: AASDHPPT
   Evidence: PMID 12815048, 4561013
   KEGG R01625; MetaNetX MNXR107095, MNXR95403 Closed in the default model.

10. MAR04727, EC 2.7.7.3
   ATP + H+ + phosphopantetheine ⇌ dephospho-CoA + PPi  (cytosol)
   Genes: COASY
   Evidence: PMID 11923312, 11994049, 13163064, 15893380
   KEGG R03035; MetaNetX MNXR95892

11. MAR04732, EC 3.6.1.9
   dephospho-CoA + H2O → AMP + 2 H+ + phosphopantetheine  (cytosol)
   Genes: ENPP3 or ENPP1
   Evidence: PMID 11579996, 11946484
   KEGG R03036; MetaNetX MNXR97763 Closed in the default model.

12. MAR08792
   H2O + phosphopantetheine → pantetheine + Pi  (cytosol)
   KEGG R10748; MetaNetX MNXR102343

13. MAR04714, EC 2.7.1.33, 2.7.1.34
   ATP + pantetheine → ADP + H+ + phosphopantetheine  (cytosol)
   Genes: PANK3 or PANK2 or PANK1 or PANK4
   Evidence: PMID 13163064, 15105273, 15659606
   KEGG R02971; MetaNetX MNXR95885 Closed in the default model.

14. MAR04717, EC 3.5.1.92
   H2O + pantetheine ⇌ cysteamine + pantothenate  (cytosol)
   Genes: VNN1 or VNN2
   Evidence: PMID 13163064
   KEGG R02973; MetaNetX MNXR103049

15. MAR04718, EC 2.7.1.33
   ATP + pantothenate → ADP + D-4-phosphopantothenate + H+  (cytosol)
   Genes: PANK3 or PANK2 or PANK1 or PANK4
   Evidence: PMID 10625688, 11923312, 13630913, 15105273, 15659606, 15893380, 16040613, 17242360, 2995137, 2999132, 4337331, 7084227
   KEGG R03018; MetaNetX MNXR103050

16. MAR04723, EC 6.3.2.5
   CTP + cysteine + D-4-phosphopantothenate → (R)-4-phosphopantothenoyl-cysteine + CMP + H+ + PPi  (cytosol)
   Genes: PPCS
   Evidence: PMID 11923312, 12906824, 15893380
   KEGG R04231; MetaNetX MNXR103119

17. MAR04725, EC 4.1.1.36
   (R)-4-phosphopantothenoyl-cysteine + H+ → CO2 + phosphopantetheine  (cytosol)
   Genes: PPCDC
   Evidence: PMID 11923312, 13630913, 15893380, 4459135, 6061681
   Rhea 16794, 16793; KEGG R03269; MetaNetX MNXR103098

18. MAR04730, EC 2.7.1.33
   (R)-4-phosphopantothenoyl-cysteine + ADP + H+ ⇌ ATP + N-pantothenoylcysteine  (cytosol)
   Genes: PANK3 or PANK2 or PANK1 or PANK4
   Evidence: PMID 10625688, 13630913, 15105273, 15659606, 16040613
   KEGG R04391; MetaNetX MNXR95866

19. MAR04716, EC 4.1.1.30
   H+ + N-pantothenoylcysteine → CO2 + pantetheine  (cytosol)
   Genes: GCDH or SYCE2
   Evidence: PMID 13163064
   KEGG R02972; MetaNetX MNXR103047 Closed in the default model.